Phenylalanine, tyrosine and tryptophan biosynthesis in Salmonella typhimurium (strain 4/74)
Subsystem of Path2Models BMID000000141954, a genome-scale metabolic model of Salmonella typhimurium (strain 4/74). It holds 34 reactions and 45 genes.
The model assigns no subsystems; reactions are grouped by the KEGG pathway of their KEGG reaction, so a group may be only a fragment of its pathway. Arrows are two-way because the pipeline did not curate directions.

reaction | equation | compartment | EC | gene rule | PMID
MNXR32524_i: L-tyrosine:2-oxoglutarate aminotransferase | 2-oxoglutarate + L-tyrosine zwitterion <-> 3-(4-hydroxyphenyl)pyruvate + L-glutamate | intracellular | 2.6.1.1, 2.6.1.5, 2.6.1.57, 2.6.1.9 | STM474_2158 or STM474_4442 | -
MNXR4402_i: Prephenate:NAD+ oxidoreductase(decarboxylating) | prephenate + NAD(+) <-> NADH(2-) + CO(2) + 3-(4-hydroxyphenyl)pyruvate | intracellular | 1.3.1.12, 1.3.1.43, 1.3.1.52 | STM474_2782 or MetaCyc_GH9O_3372_MONOMER | -
MNXR4403_i: Prephenate:NADP+ oxidoreductase(decarboxylating) | CO(2) + 3-(4-hydroxyphenyl)pyruvate + NADPH <-> NADP(+) + prephenate | intracellular | 1.3.1.13, 1.3.1.43 | STM474_2782 or MetaCyc_GH9O_3372_MONOMER | -
MNXR55917_i: Shikimate:NADP+ 3-oxidoreductase | H(+) + NADPH + 3-Dehydroshikimate <-> NADP(+) + shikimate | intracellular | 1.1.1.25, 1.1.1.282 | STM474_1364 or STM474_3566 or STM474_4038 or MetaCyc_GH9O_1971_MONOMER or MetaCyc_GH9O_4233_MONOMER or MetaCyc_GH9O_4790_MONOMER | -
MNXR8388_i: L-quinate:NADP+ 3-oxidoreductase | H(+) + (-)-3-dehydroquinate + NADPH <-> (-)-quinate + NADP(+) | intracellular | 1.1.1.282 | STM474_1364 or MetaCyc_GH9O_1971_MONOMER | -
MNXR5878_i: L-quinate:NAD+ 3-oxidoreductase | H(+) + NADH(2-) + (-)-3-dehydroquinate <-> (-)-quinate + NAD(+) | intracellular | 1.1.1.24, 1.1.1.282 | STM474_1364 | -
MNXR56274_i: shikimate:NAD+ 3-oxidoreductase | H(+) + NADH(2-) + 3-Dehydroshikimate <-> shikimate + NAD(+) | intracellular | 1.1.1.-, 1.1.1.25, 1.1.1.282 | STM474_1364 or STM474_3566 or STM474_4038 | -
MNXR7121_i: L-phenylalanine:NAD+ oxidoreductase (deaminating) | H2O + NAD(+) + L-phenylalanine <-> H(+) + NADH(2-) + NH4(+) + keto-phenylpyruvate | intracellular | 1.4.1.20, 1.4.1.9 | STM474_2158 or STM474_4442 | -
MNXR729_i: chorismate pyruvate-lyase (amino-accepting; anthranilate-forming) | H(+) + anthranilate + H2O + pyruvate <-> NH4(+) + chorismate(2-) | intracellular | 4.1.3.27 | STM474_1740 or STM474_1741 | -
MNXR1160_i: 5-O-(1-Carboxyvinyl)-3-phosphoshikimate phosphate-lyase (chorismate-forming) | chorismate(2-) + phosphate <-> 5-O-(1-carboxylatovinyl)-3-phosphonatoshikimate | intracellular | 4.2.3.5 | STM474_2483 or MetaCyc_GH9O_584_MONOMER | -
MNXR4464_i: Phosphoenolpyruvate:3-phosphoshikimate 5-O-(1-carboxyvinyl)-transferase | 3-phosphoshikimate + phosphoenolpyruvate <-> 5-O-(1-carboxylatovinyl)-3-phosphonatoshikimate + phosphate | intracellular | 2.5.1.19 | STM474_0964 or MetaCyc_GH9O_2535_MONOMER | -
MNXR32743_i: Chorismate pyruvate-lyase (amino-accepting) | H(+) + anthranilate + pyruvate + L-glutamate <-> chorismate(2-) + L-glutamine zwitterion | intracellular | 4.1.3.27 | STM474_1740 or STM474_1741 or MetaCyc_GH9O_1519_MONOMER or MetaCyc_GH9O_5205_MONOMER | -
MNXR1159_i: Chorismate pyruvatemutase | chorismate(2-) <-> prephenate | intracellular | 5.4.99.5 | STM474_1270 or STM474_2780 or STM474_2782 or MetaCyc_GH9O_2086_MONOMER or MetaCyc_GH9O_3370_MONOMER or MetaCyc_GH9O_3372_MONOMER | -
MNXR4404_i: prephenate hydro-lyase (decarboxylating; phenylpyruvate-forming) | H(+) + prephenate <-> CO(2) + H2O + keto-phenylpyruvate | intracellular | 1.3.1.12, 4.2.1.51, 4.2.1.91 | STM474_2780 or MetaCyc_GH9O_3370_MONOMER | -
MNXR3091_i: 1-(2-Carboxyphenylamino)-1-deoxy-D-ribulose-5-phosphate carboxy-lyase(cyclizing) | H(+) + 1-(2-carboxylatophenylamino)-1-deoxy-D-ribulose 5-phosphate(3-) <-> CO(2) + H2O + (1S,2R)-1-C-(indol-3-yl)glycerol 3-phosphate(2-) | intracellular | 4.1.1.48 | STM474_1742 or MetaCyc_GH9O_1517_MONOMER | -
MNXR5139_i: L-serine hydro-lyase [adding 1-C-(indol-3-yl)glycerol 3-phosphate; L-tryptophan and glyceraldehyde-3-phosphate-forming] | H2O + D-glyceraldehyde 3-phosphate + L-tryptophan zwitterion <-> L-serine + (1S,2R)-1-C-(indol-3-yl)glycerol 3-phosphate(2-) | intracellular | 4.2.1.20 | STM474_1743 or STM474_1744 or MetaCyc_GH9O_1516_MONOMER | -
MNXR5141_i: (1S,2R)-1-C-(indol-3-yl)glycerol 3-phosphate D-glyceraldehyde-3-phosphate-lyase | indole + D-glyceraldehyde 3-phosphate <-> (1S,2R)-1-C-(indol-3-yl)glycerol 3-phosphate(2-) | intracellular | 4.1.2.8, 4.2.1.20 | STM474_1744 or MetaCyc_GH9O_1515_MONOMER or MetaCyc_GH9O_1516_MONOMER | -
MNXR5140_i: L-serine hydro-lyase (adding indole; L-tryptophan-forming) | H2O + L-tryptophan zwitterion <-> indole + L-serine | intracellular | 4.2.1.122, 4.2.1.20 | STM474_1743 or STM474_1744 or MetaCyc_GH9O_1516_MONOMER | -
MNXR8552_i: L-arogenate hydro-lyase (decarboxylating; L-phenylalanine-forming) | H(+) + L-arogenate(1-) <-> CO(2) + H2O + L-phenylalanine | intracellular | 4.2.1.51, 4.2.1.91 | STM474_2780 | -
MNXR32168_i: L-Phenylalanine:2-oxoglutarate aminotransferase | 2-oxoglutarate + L-phenylalanine <-> keto-phenylpyruvate + L-glutamate | intracellular | 2.6.1.1, 2.6.1.24, 2.6.1.42, 2.6.1.5, 2.6.1.57, 2.6.1.58, 2.6.1.60, 2.6.1.7, 2.6.1.9 | STM474_4442 or STM474_2158 or MetaCyc_GH9O_2512_MONOMER or MetaCyc_GH9O_5222_MONOMER | -
MNXR10200_i: L-Phenylalanine:oxygen oxidoreductase (deaminating) | H2O + dioxygen + L-phenylalanine <-> NH4(+) + keto-phenylpyruvate + hydrogen peroxide | intracellular | 1.4.3.2 | STM474_2158 or STM474_4442 | -
MNXR14134_i: L-Tyrosine:oxygen oxidoreductase (deaminating) | H(+) + H2O + dioxygen + L-tyrosine zwitterion <-> H(+) + NH4(+) + 3-(4-hydroxyphenyl)pyruvate + hydrogen peroxide | intracellular | 1.4.3.2 | STM474_2158 or STM474_4442 | -
MNXR18726_i: L-tyrosine:pyruvate aminotransferase | pyruvate + L-tyrosine zwitterion <-> 3-(4-hydroxyphenyl)pyruvate + L-alanine zwitterion | intracellular | 2.6.1.58 | STM474_2158 or STM474_4442 | -
MNXR8072_i: L-phenylalanine:pyruvate aminotransferase | pyruvate + L-phenylalanine <-> keto-phenylpyruvate + L-alanine zwitterion | intracellular | 2.6.1.58 | STM474_2158 or STM474_4442 | -
MNXR8691_i: L-arogenate:2-oxoglutarate aminotransferase | oxaloacetate + L-arogenate(1-) <-> L-aspartate(1-) + prephenate | intracellular | 2.6.1.57, 2.6.1.78 | STM474_4442 | -
MNXR4842_i: ATP:shikimate 3-phosphotransferase | H(+) + 3-phosphoshikimate + ADP <-> ATP + shikimate | intracellular | 2.7.1.71 | STM474_0405 or STM474_3654 or MetaCyc_GH9O_3195_MONOMER | -
MNXR59365_i: Shikimate:pyrroloquinoline-quinone 3-oxidoreductase | 3-Dehydroshikimate + pyrroloquinoline quinol(3-) <-> pyrroloquinoline quinone + shikimate | intracellular | 1.1.5.8, 1.1.99.25 | STM474_1364 or STM474_3566 or STM474_4038 | -
MNXR1486_i: Phosphoenolpyruvate:D-erythrose-4-phosphate C-(1-carboxyvinyl)transferase (phosphate hydrolysing, 2-carboxy-2-oxoethyl-forming) | H2O + D-erythrose 4-phosphate(2-) + phosphoenolpyruvate <-> 7-phospho-2-dehydro-3-deoxy-D-arabino-heptonate + phosphate | intracellular | 2.5.1.54, 4.1.2.15 | STM474_0785 or STM474_1351 or STM474_2783 or MetaCyc_GH9O_1986_MONOMER or MetaCyc_GH9O_2760_MONOMER or MetaCyc_GH9O_3373_MONOMER | -
MNXR1594_i: 2-Dehydro-3-deoxy-D-arabino-heptonate 7-phosphate phosphate-lyase (cyclyzing) | (-)-3-dehydroquinate + phosphate <-> 7-phospho-2-dehydro-3-deoxy-D-arabino-heptonate | intracellular | 4.2.3.4, 4.6.1.3 | STM474_3653 or MetaCyc_GH9O_4327_MONOMER | -
MNXR55047_i: N-(5-Phospho-D-ribosyl)anthranilate:pyrophosphate phosphoribosyl-transferase | anthranilate + 5-phosphoribosyl diphosphate <-> diphosphate(3-) + N-(5-phosphonato-beta-D-ribosyl)anthranilate | intracellular | 2.4.2.18 | STM474_1741 or MetaCyc_GH9O_1518_MONOMER | -
MNXR4422_i: N-(5-Phospho-beta-D-ribosyl)anthranilate ketol-isomerase | N-(5-phosphonato-beta-D-ribosyl)anthranilate <-> 1-(2-carboxylatophenylamino)-1-deoxy-D-ribulose 5-phosphate(3-) | intracellular | 5.3.1.24 | STM474_1742 or MetaCyc_GH9O_1517_MONOMER | -
MNXR55233_i: 3-Dehydroquinate hydro-lyase | H2O + 3-Dehydroshikimate <-> (-)-3-dehydroquinate | intracellular | 4.2.1.10 | STM474_1363 or MetaCyc_GH9O_1972_MONOMER | -
MNXR55234_i: 3-dehydroshikimate hydro-lyase | 3-Dehydroshikimate <-> H2O + 3,4-dihydroxybenzoate | intracellular | 4.2.1.118 | - | -
MNXR20817_i: 2-oxopropanal:D-fructose 1,6-bisphosphate glycerone-phosphotransferase | methylglyoxal + D-fructofuranose 1,6-bisphosphate(4-) <-> 1-deoxy-D-threo-hexo-2,5-diulose 6-phosphate + D-glyceraldehyde 3-phosphate | intracellular | 2.2.1.11 | MetaCyc_GH9O_4688_MONOMER | -

Genes: STM474_1743, STM474_1744, MetaCyc_GH9O_1516_MONOMER, STM474_2158, STM474_4442, MetaCyc_GH9O_2512_MONOMER, MetaCyc_GH9O_5222_MONOMER, STM474_0785, STM474_1351, STM474_2783, MetaCyc_GH9O_1986_MONOMER, MetaCyc_GH9O_2760_MONOMER, MetaCyc_GH9O_3373_MONOMER, STM474_1364, STM474_3566, STM474_4038, MetaCyc_GH9O_1971_MONOMER, MetaCyc_GH9O_4233_MONOMER, MetaCyc_GH9O_4790_MONOMER, STM474_2483, MetaCyc_GH9O_584_MONOMER, MetaCyc_GH9O_1515_MONOMER, STM474_1742, MetaCyc_GH9O_1517_MONOMER, STM474_1741, MetaCyc_GH9O_1518_MONOMER, STM474_1740, MetaCyc_GH9O_1519_MONOMER, MetaCyc_GH9O_5205_MONOMER, STM474_1270, STM474_2780, STM474_2782, MetaCyc_GH9O_2086_MONOMER, MetaCyc_GH9O_3370_MONOMER, MetaCyc_GH9O_3372_MONOMER, STM474_0964, MetaCyc_GH9O_2535_MONOMER, STM474_0405, STM474_3654, MetaCyc_GH9O_3195_MONOMER, STM474_1363, MetaCyc_GH9O_1972_MONOMER, STM474_3653, MetaCyc_GH9O_4327_MONOMER, MetaCyc_GH9O_4688_MONOMER